A KEGG organism pathway
Organism: Listeria monocytogenes 08-5923 (serotype 1/2a) (Prokaryotes > Bacteria > Bacilli > Listeria)
Derived from the reference map by orthology, which does not show that the pathway is active here.

Reaction sequence 1 (genes listed for only part of it):
Step 1: Pyruvate => (R)-2-Methylmalate. Reaction R07399. No gene is listed for this step.
Step 2: (R)-2-Methylmalate <=> 2-Methylmaleate. (R)-2-Methylmalate <=> 2-Methylmaleate + H2O (R03896, EC 4.2.1.35). Catalysed by 3-isopropylmalate/(R)-2-methylmalate dehydratase large subunit: leuC (LM5923_2142); 3-isopropylmalate/(R)-2-methylmalate dehydratase small subunit: leuD (LM5923_2143).
Step 3: 2-Methylmaleate <=> D-erythro-3-Methylmalate. 2-Methylmaleate + H2O <=> D-erythro-3-Methylmalate (R03898, EC 4.2.1.35). Catalysed by 3-isopropylmalate/(R)-2-methylmalate dehydratase large subunit: leuC; 3-isopropylmalate/(R)-2-methylmalate dehydratase small subunit: leuD.
Step 4: D-erythro-3-Methylmalate <=> 2-Oxobutanoate. 2-Oxobutanoate + CO2 + NADH + H+ <=> D-erythro-3-Methylmalate + NAD+ (R00994, EC 1.1.1.85). Catalysed by 3-isopropylmalate dehydrogenase: leuB (LM5923_2141).

Further reactions:
  Pyruvate => (S)-2-Acetolactate. (S)-2-Acetolactate + CO2 <=> 2 Pyruvate (R00226, EC 2.2.1.6). Catalysed by acetolactate synthase I/II/III large subunit: ilvB (LM5923_2136), alsS (LM5923_2159); acetolactate synthase I/III small subunit: ilvN (LM5923_2137).
  (S)-2-Acetolactate => (R)-Acetoin. (S)-2-Acetolactate <=> (R)-Acetoin + CO2 (R02948, EC 4.1.1.5). Catalysed by acetolactate decarboxylase: LM5923_2145.

Name of this pathway: C5-Branched dibasic acid metabolism - Listeria monocytogenes 08-5923 (serotype 1/2a)
KEGG pathway lmy00660
Class: Metabolism > Carbohydrate metabolism
